Pathway: Aminoacyl-tRNA biosynthesis - Microbacterium sp. BDGP8
KEGG pathway mibd00970
Organism: Microbacterium sp. BDGP8 (Prokaryotes > Bacteria > Actinomycetota > Microbacterium)
Genes are placed on KEGG's reference pathway by orthology. The organism may not use every step.
Only part of this genome's gene assignments is listed here.
Class: Genetic Information Processing > Translation

Reactions:
* L-Tyrosine => L-Tyrosyl-tRNA(Tyr). ATP + L-Tyrosine + tRNA(Tyr) <=> AMP + Diphosphate + L-Tyrosyl-tRNA(Tyr) (R02918, EC 6.1.1.1). Catalysed by tyrosyl-tRNA synthetase: tyrS (P6897_05290).
* L-Asparaginyl-tRNA(Asn) => L-Aspartyl-tRNA(Asn). L-Asparaginyl-tRNA(Asn) + L-Glutamate + Orthophosphate + ADP <=> L-Aspartyl-tRNA(Asn) + L-Glutamine + ATP + H2O (R04212, EC 6.3.5.6). Catalysed by aspartyl-tRNA(Asn)/glutamyl-tRNA(Gln) amidotransferase subunit B: gatB (P6897_07860); aspartyl-tRNA(Asn)/glutamyl-tRNA(Gln) amidotransferase subunit C: gatC (P6897_07850).
* L-Cysteine => L-Cysteinyl-tRNA(Cys). ATP + L-Cysteine + tRNA(Cys) <=> AMP + Diphosphate + L-Cysteinyl-tRNA(Cys) (R03650, EC 6.1.1.16). Catalysed by cysteinyl-tRNA synthetase: cysS (P6897_05480), cysS (P6897_10845).
* Glutaminyl-tRNA => L-Glutamyl-tRNA(Gln). Glutaminyl-tRNA + L-Glutamate + Orthophosphate + ADP <=> L-Glutamyl-tRNA(Gln) + L-Glutamine + ATP + H2O (R03905, EC 6.3.5.7). Catalysed by aspartyl-tRNA(Asn)/glutamyl-tRNA(Gln) amidotransferase subunit B: gatB; aspartyl-tRNA(Asn)/glutamyl-tRNA(Gln) amidotransferase subunit C: gatC.
* L-Histidine => L-Histidyl-tRNA(His). ATP + L-Histidine + tRNA(His) <=> AMP + Diphosphate + L-Histidyl-tRNA(His) (R03655, EC 6.1.1.21). Catalysed by histidyl-tRNA synthetase: hisS (P6897_09290).
* L-Isoleucine => L-Isoleucyl-tRNA(Ile). ATP + L-Isoleucine + tRNA(Ile) <=> AMP + Diphosphate + L-Isoleucyl-tRNA(Ile) (R03656, EC 6.1.1.5). Catalysed by isoleucyl-tRNA synthetase: ileS (P6897_08155).
* L-Leucine => L-Leucyl-tRNA. ATP + L-Leucine + tRNA(Leu) <=> AMP + Diphosphate + L-Leucyl-tRNA (R03657, EC 6.1.1.4). Catalysed by leucyl-tRNA synthetase: leuS (P6897_08265).
* L-Lysine => L-Lysyl-tRNA. ATP + L-Lysine + tRNA(Lys) <=> AMP + Diphosphate + L-Lysyl-tRNA (R03658, EC 6.1.1.6). Catalysed by lysyl-tRNA synthetase, class II: lysS (P6897_01785).
* L-Methionyl-tRNA + 10-Formyltetrahydrofolate <=> Tetrahydrofolate + N-Formylmethionyl-tRNA (R03940, EC 2.1.2.9). Catalysed by methionyl-tRNA formyltransferase: fmt (P6897_08675).
* L-Phenylalanine => L-Phenylalanyl-tRNA(Phe). ATP + L-Phenylalanine + tRNA(Phe) <=> AMP + Diphosphate + L-Phenylalanyl-tRNA(Phe) (R03660, EC 6.1.1.20). Catalysed by phenylalanyl-tRNA synthetase alpha chain: pheS (P6897_05195); phenylalanyl-tRNA synthetase beta chain: pheT (P6897_05200).
* L-Serine => L-Seryl-tRNA(Ser). ATP + L-Serine + tRNA(Ser) <=> AMP + Diphosphate + L-Seryl-tRNA(Ser) (R03662, EC 6.1.1.11). Catalysed by seryl-tRNA synthetase: serS (P6897_03035).
* L-Threonine => L-Threonyl-tRNA(Thr). ATP + L-Threonine + tRNA(Thr) <=> AMP + Diphosphate + L-Threonyl-tRNA(Thr) (R03663, EC 6.1.1.3). Catalysed by threonyl-tRNA synthetase: thrS (P6897_06850).
* L-Tryptophan => L-Tryptophanyl-tRNA(Trp). ATP + L-Tryptophan + tRNA(Trp) <=> AMP + Diphosphate + L-Tryptophanyl-tRNA(Trp) (R03664, EC 6.1.1.2). Catalysed by tryptophanyl-tRNA synthetase: trpS (P6897_12710).
* L-Valine => L-Valyl-tRNA(Val). ATP + L-Valine + tRNA(Val) <=> AMP + Diphosphate + L-Valyl-tRNA(Val) (R03665, EC 6.1.1.9). Catalysed by valyl-tRNA synthetase: valS (P6897_08120).
* L-Aspartate => L-Aspartyl-tRNA(Asp). tRNA(Asp) + L-Aspartate + ATP <=> L-Aspartyl-tRNA(Asp) + Diphosphate + AMP (R05577, EC 6.1.1.12). Catalysed by aspartyl-tRNA synthetase: aspS (P6897_03765).
* L-Glutamate => L-Glutamyl-tRNA(Glu). tRNA(Glu) + L-Glutamate + ATP <=> L-Glutamyl-tRNA(Glu) + Diphosphate + AMP (R05578, EC 6.1.1.17). Catalysed by glutamyl-tRNA synthetase: gltX (P6897_07430).
* L-Serine => L-Seryl-tRNA(Sec). ATP + L-Serine + tRNA(Sec) <=> AMP + Diphosphate + L-Seryl-tRNA(Sec) (R08218, EC 6.1.1.11). Catalysed by seryl-tRNA synthetase: serS.
